kegg_model (ArnaudBelcour/kegg2bipartitegraph): Hydroxyproline degradation, trans-4-hydroxy-L-proline => 2-oxoglutarate
Organism: an organism or community that the file does not name
4 reactions and 9 genes.

1. trans-4-hydroxy-L-proline 2-epimerase (R03296)
   Hydroxyproline -> cis-4-Hydroxy-D-proline  (cytosol)
   Genes: K12658

2. cis-4-hydroxy-D-proline:acceptor oxidoreductase (R11428)
   cis-4-Hydroxy-D-proline + Acceptor -> 1-Pyrroline-4-hydroxy-2-carboxylate + Reduced acceptor  (cytosol)
   Genes: K21060 or K21061 or K22549 or K22550

3. 1-pyrroline-4-hydroxy-2-carboxylate aminohydrolase (decyclizing) (R02280)
   1-Pyrroline-4-hydroxy-2-carboxylate + H2O -> 2,5-Dioxopentanoate + Ammonia  (cytosol)
   Genes: K21062

4. 2,5-dioxopentanoate:NADP+ 5-oxidoreductase (R00264)
   2,5-Dioxopentanoate + NADP+ + H2O -> 2-Oxoglutarate + NADPH + H+  (cytosol)
   Genes: K00128 or K13877 or K19588